LOS core oligosaccharide biosynthesis in Pseudomonas aeruginosa PAO1
Subsystem of Pseudomonas aeruginosa PAO1 SEED model (ModelSEED/ProjectNotebooks), a genome-scale metabolic model of Pseudomonas aeruginosa PAO1. It holds 4 reactions and 3 genes.

- ATP + D-Glycero-D-manno-heptose1-phosphate <=> PPi + ADP-D-glycero-D-manno-heptose in the cytosol. D-glycero-D-manno-hepose 1-phosphate adenyltransferase (EC 2.7.-.-), encoded by peg.4993.
- ADP-D-glycero-D-manno-heptose <=> ADP-L-glycero-D-manno-heptose in the cytosol. ADP-D-glycero-D-manno-heptose 6-epimerase (EC 5.1.3.20), encoded by peg.3337.
- Sedoheptulose7-phosphate <=> D-Glycero-D-manno-heptose7-phosphate in the cytosol. sedoheptulose 7-phosphate isomerase (EC 5.-.-.-), encoded by peg.4425.
- ATP + D-Glycero-D-manno-heptose7-phosphate <=> ADP + D-Glycero-D-manno-heptose1-7-bisphosphate in the cytosol. D-glycero-D-manno-heptose 7-phosphate kinase (EC 2.7.-.-), encoded by peg.4993.